Amino Acid Metabolism in Levilactobacillus brevis
Subsystem of Lactobacillus brevis subsp gravesensis ATCC 27305 (princebaban11-AxcGod/Cognibiota_Insilico), a genome-scale metabolic model of Levilactobacillus brevis. It holds 3 reactions and 7 genes.
The model file names no subsystems; reactions are grouped by the subsystem or pathway that their identifiers have in BiGG, VMH, KEGG or MetaCyc, so a group may be only a fragment of its pathway.

1. 2-Acetolactate pyruvate-lyase (carboxylating), EC 2.2.1.6
   (S)-2-Acetolactate + Thiamine diphosphate <=> Hydroxy ethyl Thiamin diphosphate + Pyruvate  (cytosol)
   Genes: 525310.3.1466_6.peg

2. Pyridoxine biosynthesis glutamine amidotransferase
   Glyceraldehyde 3-phosphate + L-glutamine + D-ribulose 5-phosphate(2-) => L-glutamate + H+ + 3 H2O + phosphate + Pyridoxal 5-phosphate  (cytosol)
   Genes: 525310.3.peg.769 and 525310.3.peg.770

3. Ornithine transacetylase, EC 2.3.1.35
   N(2)-acetyl-L-ornithine + L-glutamate <=> N-acetyl-L-glutamate(2-) + L-Ornithine  (cytosol)
   Genes: 525310.3.1277_17.peg or 525310.3.1434_17.peg or 525310.3.2308_17.peg or 525310.3.526_17.peg